Valine, leucine, and isoleucine metabolism in Enterococcus faecium 504
Subsystem of Enterococcus faecium 504 (maitevs/proyecto_redes), a genome-scale metabolic model of Enterococcus faecium 504. It holds 8 reactions and 6 genes.
The model file names no subsystems; reactions are grouped by the subsystem or pathway that their identifiers have in BiGG, VMH, KEGG or MetaCyc, so a group may be only a fragment of its pathway.

reaction | equation | compartment | EC | gene rule | PMID
ILETA: Isoleucine Transaminase | 2-Oxoglutarate + L-isoleucine <-> 3-methyl-2-oxopentanoate + L-glutamate | cytosol | 2.6.1.42 | 1134805_3_1694_18_peg | -
LEUTA: Leucine Transaminase | 2-Oxoglutarate + L-leucine <-> 4-methyl-2-oxopentanoate + L-glutamate | cytosol | 2.6.1.42, 2.6.1.6, 2.6.1.67 | 1134805_3_1694_18_peg | -
VALTA: Valine Transaminase | 2-Oxoglutarate + L-valine <-> 3-methyl-2-oxobutanoate + L-glutamate | cytosol | 2.6.1.42, 2.6.1.6 | 1134805_3_1694_18_peg | -
LPAMS: Lipoamide synthase | S-Acetyldihydrolipoamide + Thiamine diphosphate -> Hydroxy ethyl Thiamin diphosphate + Lipoamide | cytosol | - | HMPREF1347_RS03800 and HMPREF1347_RS03795 | -
ACHBS: 2-aceto-2-hydroxybutanoate synthase | 2-Oxobutanoate + Proton + Pyruvate -> (S)-2-Aceto-2-hydroxybutanoate + Carbon dioxide | cytosol | 2.2.1.6 | WP_002297645.1 | -
ACLS: Acetolactate synthase | Proton + 2 Pyruvate -> (S)-2-Acetolactate + Carbon dioxide | cytosol | 2.2.1.6 | WP_002297645.1 | -
MMCOAHL: (2R,3S)-2-methylmalyl-CoA hydro-lyase (2-methylfumaryl-CoA-forming) | L-erythro-3-Methylmalyl-CoA <-> Water + Mesaconyl-CoA | cytosol | - | WP_002376451.1 | -
VALCL: L-Valine carboxy-lyase | Proton + L-valine <-> Carbon dioxide + Isobutylamine | cytosol | - | E6A31_RS02680 | -